Organism: Bos taurus
Category: Metabolic

Description
A triglyceride (TG, triacylglycerol, TAG, or triacylglyceride) is an ester derived from glycerol and three fatty acids. Triglycerides are the main constituents of body fat in humans and other animals, as well as vegetable fat. They are also present in the blood to enable the bidirectional transference of adipose fat and blood glucose from the liver, and are a major component of human skin oils (Wikipedia). De novo biosynthesis of triglycerides is also known as the phosphatidic acid pathway, and it is mainly associated with the liver and adipose tissue. All membrane-localized enzymes are coloured dark green in the image. First, dihydroxyacetone phosphate (or glycerone phosphate) from glycolysis is used by the cytosolic enzyme glycerol-3-phosphate dehydrogenase [NAD(+)] to synthesize sn-glycerol 3-phosphate. Second, the mitochondrial outer membrane enzyme glycerol-3-phosphate acyltransferase esterifies an acyl-group to the sn-1 position of sn-glycerol 3-phosphate to form 1-acyl-sn-glycerol 3-phosphate (lysophosphatidic acid or LPA). The next three steps are localized to the endoplasmic reticulum membrane. The enzyme 1-acyl-sn-glycerol-3-phosphate acyltransferase converts LPA into phosphatidic acid (1,2-diacyl-sn-glycerol 3-phosphate) by esterifying an acyl-group to the sn-2 position of the glycerol backbone. Next, magnesium-dependent phosphatidate phosphatase catalyzes the conversion of phosphatidic acid into diacylglycerol. Last, the enzyme diacylglycerol O-acyltransferase synthesizes triacylglycerol from diacylglycerol and a fatty acyl-CoA.

Steps
1. NADH + Dihydroxyacetone phosphate + Hydrogen Ion => NAD + Glycerol 3-phosphate; catalyst: Glycerol-3-phosphate dehydrogenase [NAD(+)], cytoplasmic (GPD1)
2. Heneicosanoyl-CoA + Glycerol 3-phosphate => Coenzyme A + LPA(21:0/0:0); catalyst: Dihydroxyacetone phosphate acyltransferase (GNPAT)
3. Transport: LPA(21:0/0:0) [Mitochondrial Outer Membrane] => LPA(21:0/0:0) [Endoplasmic Reticulum Membrane]
4. LPA(21:0/0:0) + Lauroyl-CoA => Coenzyme A + PA(21:0/12:0); catalyst: 1-acyl-sn-glycerol-3-phosphate acyltransferase alpha (AGPAT1)
5. Water + PA(21:0/12:0) => DG(21:0/12:0/0:0) + Phosphate; catalyst: Lipin 1 (LPIN1)
6. DG(21:0/12:0/0:0) + Tetradecanoyl-CoA => Coenzyme A + TG(21:0/12:0/14:0); catalyst: Diacylglycerol O-acyltransferase 1 (DGAT1)

Linked pathways
Glycolysis via Dihydroxyacetone phosphate

Proteins
Glycerol-3-phosphate dehydrogenase [NAD(+)], cytoplasmic (GPD1, Q5EA88); Dihydroxyacetone phosphate acyltransferase (GNPAT, A4IF87); Lipin 1 (LPIN1, E1BPE8); Diacylglycerol O-acyltransferase 1 (DGAT1, Q8MK44); 1-acyl-sn-glycerol-3-phosphate acyltransferase alpha (AGPAT1, Q95JH2)

Metabolites
Coenzyme A; DG(21:0/12:0/0:0); Dihydroxyacetone phosphate; Glycerol 3-phosphate; Heneicosanoyl-CoA; Hydrogen Ion; LPA(21:0/0:0); Lauroyl-CoA; NAD; NADH; PA(21:0/12:0); Phosphate; TG(21:0/12:0/14:0); Tetradecanoyl-CoA; Water

Pathway: De Novo Triacylglycerol Biosynthesis TG(21:0/12:0/14:0) (SMP0108344, PW109386)